# Thiamine metabolism - Zymomonas mobilis subsp. mobilis ZM4
KEGG pathway zmo00730
Organism: Zymomonas mobilis subsp. mobilis ZM4 (Prokaryotes > Bacteria > Alphaproteobacteria > Zymomonas)
Derived from the reference map by orthology, which does not show that the pathway is active here.
Class: Metabolism > Metabolism of cofactors and vitamins

[Thiamine biosynthesis, prokaryotes, AIR (+ DXP/tyrosine) => TMP/TPP (module M00127, partly present)]
(1) Sulfur-carrier protein => Adenylyl-[sulfur-carrier protein]. Reaction R07459. No gene is listed for this step.
(2) Adenylyl-[sulfur-carrier protein] => Thiocarboxy-[sulfur-carrier protein]. Reaction R07461. No gene is listed for this step.
(3) New starting compound: L-Tyrosine => Iminoglycine. Reaction R10246. No gene is listed for this step.
(4) 1-Deoxy-D-xylulose 5-phosphate + Iminoglycine + Thiocarboxy-[sulfur-carrier protein] => 2-[(2R,5Z)-2-Carboxy-4-methylthiazol-5(2H)-ylidene]ethyl phosphate. 1-Deoxy-D-xylulose 5-phosphate + Iminoglycine + Thiocarboxy-[sulfur-carrier protein] <=> 2-[(2R,5Z)-2-Carboxy-4-methylthiazol-5(2H)-ylidene]ethyl phosphate + Sulfur-carrier protein + 2 H2O (R10247, EC 2.8.1.10). Catalysed by thiazole synthase: ZMO0738.
(5) 2-[(2R,5Z)-2-Carboxy-4-methylthiazol-5(2H)-ylidene]ethyl phosphate => 2-(2-Carboxy-4-methylthiazol-5-yl)ethyl phosphate. Reaction R09977. No gene is listed for this step.
(6) New starting compound: Aminoimidazole ribotide => 4-Amino-2-methyl-5-(phosphooxymethyl)pyrimidine. Aminoimidazole ribotide + S-Adenosyl-L-methionine <=> 4-Amino-2-methyl-5-(phosphooxymethyl)pyrimidine + 5'-Deoxyadenosine + L-Methionine + Formate + CO (R03472, EC 4.1.99.17). Catalysed by phosphomethylpyrimidine synthase: ZMO0172.
(7) 4-Amino-2-methyl-5-(phosphooxymethyl)pyrimidine => 4-Amino-5-hydroxymethyl-2-methylpyrimidine diphosphate. ATP + 4-Amino-2-methyl-5-(phosphooxymethyl)pyrimidine <=> ADP + 4-Amino-5-hydroxymethyl-2-methylpyrimidine diphosphate (R04509, EC 2.7.4.7). Catalysed by hydroxymethylpyrimidine/phosphomethylpyrimidine kinase: ZMO1003.
(8) 4-Amino-5-hydroxymethyl-2-methylpyrimidine diphosphate + 2-(2-Carboxy-4-methylthiazol-5-yl)ethyl phosphate => Thiamin monophosphate. 4-Amino-5-hydroxymethyl-2-methylpyrimidine diphosphate + 2-(2-Carboxy-4-methylthiazol-5-yl)ethyl phosphate <=> Thiamin monophosphate + Diphosphate + CO2 (R10712, EC 2.5.1.3). Catalysed by thiamine-phosphate pyrophosphorylase: ZMO0332, ZMO1425.
(9) Thiamin monophosphate => Thiamin diphosphate. ATP + Thiamin monophosphate <=> ADP + Thiamin diphosphate (R00617, EC 2.7.4.16). Catalysed by thiamine-monophosphate kinase: ZMO1553.

[Thiamine salvage pathway, HMP/HET => TMP (module M00899, partly present)]
(1) 5-(2-Hydroxyethyl)-4-methylthiazole => 4-Methyl-5-(2-phosphooxyethyl)thiazole. Reaction R04448. No gene is listed for this step.
(2) New starting compound: 4-Amino-5-hydroxymethyl-2-methylpyrimidine => 4-Amino-2-methyl-5-(phosphooxymethyl)pyrimidine. ATP + 4-Amino-5-hydroxymethyl-2-methylpyrimidine <=> ADP + 4-Amino-2-methyl-5-(phosphooxymethyl)pyrimidine (R03471, EC 2.7.1.49). Catalysed by hydroxymethylpyrimidine/phosphomethylpyrimidine kinase: ZMO1003.
(3) 4-Amino-2-methyl-5-(phosphooxymethyl)pyrimidine => 4-Amino-5-hydroxymethyl-2-methylpyrimidine diphosphate. Reaction R04509 (ZMO1003), as in step 7 of module M00127.
(4) 4-Amino-5-hydroxymethyl-2-methylpyrimidine diphosphate + 4-Methyl-5-(2-phosphooxyethyl)thiazole => Thiamin monophosphate. 4-Amino-5-hydroxymethyl-2-methylpyrimidine diphosphate + 4-Methyl-5-(2-phosphooxyethyl)thiazole <=> Diphosphate + Thiamin monophosphate (R03223, EC 2.5.1.3). Catalysed by thiamine-phosphate pyrophosphorylase: ZMO0332, ZMO1425.

[Further reactions]
  Thiamin diphosphate => Thiamin triphosphate. Thiamin diphosphate + ADP <=> Thiamin triphosphate + AMP (R11319, EC 2.7.4.3). Catalysed by adenylate kinase: ZMO0538.
  D-Glyceraldehyde 3-phosphate + Pyruvate => 1-Deoxy-D-xylulose 5-phosphate. Pyruvate + D-Glyceraldehyde 3-phosphate <=> 1-Deoxy-D-xylulose 5-phosphate + CO2 (R05636, EC 2.2.1.7). Catalysed by 1-deoxy-D-xylulose-5-phosphate synthase: ZMO1234, ZMO1598.
  [Enzyme]-cysteine + L-Cysteine => [Enzyme]-S-sulfanylcysteine. [Enzyme]-cysteine + L-Cysteine <=> [Enzyme]-S-sulfanylcysteine + L-Alanine (R07460, EC 2.8.1.7). Catalysed by cysteine desulfurase: ZMO0859, ZMO1022, ZMO1834.

[Compounds on the reference map, across all species]
NAD+; Pyridoxal phosphate; Pyruvate; Glycine; Thiamin diphosphate; L-Tyrosine; L-Cysteine; D-Glyceraldehyde 3-phosphate; Thiamine; Thiamin monophosphate; 4-Amino-5-hydroxymethyl-2-methylpyrimidine; Thiamine acetic acid; Thiamin triphosphate; Aminoimidazole ribotide; 5-(2-Hydroxyethyl)-4-methylthiazole; 4-Methyl-5-(2-phosphooxyethyl)thiazole; 4-Amino-2-methyl-5-(phosphooxymethyl)pyrimidine; 4-Amino-5-hydroxymethyl-2-methylpyrimidine diphosphate; Thiamine aldehyde; 1-Deoxy-D-xylulose 5-phosphate; Iminoglycine; Sulfur-carrier protein; [Enzyme]-cysteine; [Enzyme]-S-sulfanylcysteine; Adenylyl-[sulfur-carrier protein]; Thiocarboxy-[sulfur-carrier protein]; N-Formyl-4-amino-5-aminomethyl-2-methylpyrimidine; 2-[(2R,5Z)-2-Carboxy-4-methylthiazol-5(2H)-ylidene]ethyl phosphate; 2-(2-Carboxy-4-methylthiazol-5-yl)ethyl phosphate; 4-Amino-5-aminomethyl-2-methylpyrimidine; ADP-5-ethyl-4-methylthiazole-2-carboxylate

[Related pathways]
  Glycolysis / Gluconeogenesis; Purine metabolism; Glycine, serine and threonine metabolism; Cysteine and methionine metabolism; Phenylalanine, tyrosine and tryptophan biosynthesis; Vitamin B6 metabolism
